Peptide metabolism in Salmonella enterica subsp enterica serovar Enteritidis str 642044 4 1
Subsystem of AGORA2 Salmonella enterica subsp enterica serovar Enteritidis str 642044 4 1, a genome-scale metabolic model of Salmonella enterica subsp enterica serovar Enteritidis str 642044 4 1, version 2.01. It holds 18 reactions and 9 genes.

1. Hydrolysis of L-alanyl-L-aspartate (ALAASP1c), EC 3.4.11.23
   L-alanyl-L-aspartate + H2O ⇌ L-alanine + L-aspartate  (cytosol)
   Genes: (SEEE4441_RS28520 or WP_001018214.1) or SEEE4441_RS31460 or SEEE4441_RS36635 or SEEE4441_RS44185 or SEEE4441_RS28145 or (WP_000133534.1 or SEEE4441_RS25335) or (SEEE4441_RS31265 or SEEE4441_RS28145)
   MetaNetX MNXR63966

2. Hydrolysis of L-alanyl-L-glutamine (ALAGLN1c), EC 3.4.11.23
   L-alanyl-L-glutamine + H2O ⇌ L-alanine + L-glutamine  (cytosol)
   Genes: (SEEE4441_RS28520 or WP_001018214.1) or SEEE4441_RS31460 or SEEE4441_RS36635 or SEEE4441_RS44185 or SEEE4441_RS28145 or (SEEE4441_RS25335 or WP_000133534.1) or (SEEE4441_RS31265 or SEEE4441_RS28145)
   MetaNetX MNXR63967

3. Hydrolysis of L-alanyl-L-glutamate (ALAGLU1c), EC 3.4.11.23
   L-alanyl-L-glutamate + H2O ⇌ L-alanine + L-glutamate  (cytosol)
   Genes: (SEEE4441_RS28520 or WP_001018214.1) or SEEE4441_RS31460 or SEEE4441_RS36635 or SEEE4441_RS44185 or SEEE4441_RS28145 or (WP_000133534.1 or SEEE4441_RS25335) or (SEEE4441_RS31265 or SEEE4441_RS28145)
   MetaNetX MNXR46338

4. Hydrolysis of L-alanylglycine (ALAGLY1c), EC 3.4.11.23
   L-alanylglycine + H2O ⇌ L-alanine + Glycine  (cytosol)
   Genes: (SEEE4441_RS28520 or WP_001018214.1) or SEEE4441_RS31460 or SEEE4441_RS36635 or SEEE4441_RS44185 or SEEE4441_RS28145 or (SEEE4441_RS25335 or WP_000133534.1) or (SEEE4441_RS31265 or SEEE4441_RS28145)
   MetaNetX MNXR63968

5. Hydrolysis of L-alanyl-L-histidine (ALAHIS1c), EC 3.4.11.23
   L-alanyl-L-histidine + H2O ⇌ L-alanine + L-histidine  (cytosol)
   Genes: (SEEE4441_RS28520 or WP_001018214.1) or SEEE4441_RS31460 or SEEE4441_RS36635 or SEEE4441_RS44185 or SEEE4441_RS28145 or (WP_000133534.1 or SEEE4441_RS25335) or (SEEE4441_RS31265 or SEEE4441_RS28145)
   MetaNetX MNXR63969

6. Hydrolysis of L-alanyl-L-leucine (ALALEU1c), EC 3.4.11.23
   L-alanyl-L-leucine + H2O ⇌ L-alanine + L-leucine  (cytosol)
   Genes: (SEEE4441_RS28520 or WP_001018214.1) or SEEE4441_RS31460 or SEEE4441_RS36635 or SEEE4441_RS44185 or SEEE4441_RS28145 or (WP_000133534.1 or SEEE4441_RS25335) or (SEEE4441_RS28145 or SEEE4441_RS31265)
   MetaNetX MNXR14387

7. Hydrolysis of L-alanyl-L-threonine (ALATHR1c), EC 3.4.11.23
   L-alanyl-L-threonine + H2O ⇌ L-alanine + L-threonine  (cytosol)
   Genes: (WP_001018214.1 or SEEE4441_RS28520) or SEEE4441_RS31460 or SEEE4441_RS36635 or SEEE4441_RS44185 or SEEE4441_RS28145 or (SEEE4441_RS25335 or WP_000133534.1) or (SEEE4441_RS31265 or SEEE4441_RS28145)
   MetaNetX MNXR80879

8. Hydrolysis of L-methionyl-L-alanine (METALA1c), EC 3.4.11.23
   H2O + L-methionyl-L-alanine ⇌ L-alanine + L-methionine  (cytosol)
   Genes: (WP_001018214.1 or SEEE4441_RS28520) or SEEE4441_RS31460 or SEEE4441_RS36635 or SEEE4441_RS44185 or SEEE4441_RS28145 or (WP_000133534.1 or SEEE4441_RS25335) or (SEEE4441_RS31265 or SEEE4441_RS28145)
   MetaNetX MNXR80876

9. Hydrolysis of Glycyl-L-methionine (GLYMET1c), EC 3.4.11.23
   Glycyl-L-methionine + H2O ⇌ Glycine + L-methionine  (cytosol)
   Genes: (WP_001018214.1 or SEEE4441_RS28520) or SEEE4441_RS31460 or SEEE4441_RS36635 or SEEE4441_RS44185 or SEEE4441_RS28145 or (WP_000133534.1 or SEEE4441_RS25335) or (SEEE4441_RS28145 or SEEE4441_RS31265)
   MetaNetX MNXR63965

10. Hydrolysis of Glycyl-L-asparagine (GLYASN1c), EC 3.4.11.23
   Glycyl-L-asparagine + H2O ⇌ L-asparagine + Glycine  (cytosol)
   Genes: (SEEE4441_RS28520 or WP_001018214.1) or SEEE4441_RS31460 or SEEE4441_RS36635 or SEEE4441_RS44185 or SEEE4441_RS28145 or (WP_000133534.1 or SEEE4441_RS25335) or (SEEE4441_RS28145 or SEEE4441_RS31265)
   MetaNetX MNXR63971

11. Hydrolysis of Glycyl-L-aspartate (GLYASP1c), EC 3.4.11.23
   Glycyl-L-aspartate + H2O ⇌ L-aspartate + Glycine  (cytosol)
   Genes: (SEEE4441_RS28520 or WP_001018214.1) or SEEE4441_RS31460 or SEEE4441_RS36635 or SEEE4441_RS44185 or SEEE4441_RS28145 or (SEEE4441_RS25335 or WP_000133534.1) or (SEEE4441_RS28145 or SEEE4441_RS31265)
   MetaNetX MNXR63975

12. Hydrolysis of Glycyl-L-glutamine (GLYGLN1c), EC 3.4.11.23
   Glycyl-L-glutamine + H2O ⇌ L-glutamine + Glycine  (cytosol)
   Genes: (WP_001018214.1 or SEEE4441_RS28520) or SEEE4441_RS31460 or SEEE4441_RS36635 or SEEE4441_RS44185 or SEEE4441_RS28145 or (SEEE4441_RS25335 or WP_000133534.1) or (SEEE4441_RS28145 or SEEE4441_RS31265)
   MetaNetX MNXR63972

13. Hydrolysis of Glycyl-L-glutamate (GLYGLU1c), EC 3.4.11.23
   Glycyl-L-glutamate + H2O ⇌ L-glutamate + Glycine  (cytosol)
   Genes: (WP_001018214.1 or SEEE4441_RS28520) or SEEE4441_RS31460 or SEEE4441_RS36635 or SEEE4441_RS44185 or SEEE4441_RS28145 or (WP_000133534.1 or SEEE4441_RS25335) or (SEEE4441_RS28145 or SEEE4441_RS31265)
   MetaNetX MNXR63973

14. Hydrolysis of Glycylleucine (GLYLEUHYDROc), EC 3.4.11.2
   Glycylleucine + H2O ⇌ Glycine + L-leucine  (cytosol)
   Genes: (SEEE4441_RS28520 or WP_001018214.1) or SEEE4441_RS31460 or SEEE4441_RS36635 or SEEE4441_RS44185 or SEEE4441_RS28145 or (WP_000133534.1 or SEEE4441_RS25335) or (SEEE4441_RS28145 or SEEE4441_RS31265)
   MetaNetX MNXR100349

15. Hydrolysis of Glycylphenylalanine (GLYPHEHYc), EC 3.4.11.2
   Glycylphenylalanine + H2O ⇌ Glycine + L-phenylalanine  (cytosol)
   Genes: (WP_001018214.1 or SEEE4441_RS28520) or SEEE4441_RS31460 or SEEE4441_RS36635 or SEEE4441_RS44185 or SEEE4441_RS28145 or (WP_000133534.1 or SEEE4441_RS25335) or (SEEE4441_RS31265 or SEEE4441_RS28145)
   MetaNetX MNXR100357

16. Hydrolysis of Prolylglycine (GLYPROPRO1c), EC 3.4.13.18
   Glycylproline + H2O ⇌ Glycine + L-proline  (cytosol)
   Genes: (SEEE4441_RS28520 or WP_001018214.1) or SEEE4441_RS31460 or SEEE4441_RS36635 or SEEE4441_RS44185 or SEEE4441_RS28145 or (SEEE4441_RS25335 or WP_000133534.1) or (SEEE4441_RS31265 or SEEE4441_RS28145)
   MetaNetX MNXR100360

17. Hydrolysis of Glycyl-L-tyrosine (GLYTYR1c), EC 3.4.11.23
   Glycyl-L-tyrosine + H2O ⇌ Glycine + L-tyrosine  (cytosol)
   Genes: (WP_001018214.1 or SEEE4441_RS28520) or SEEE4441_RS31460 or SEEE4441_RS36635 or SEEE4441_RS44185 or SEEE4441_RS28145 or (SEEE4441_RS25335 or WP_000133534.1) or (SEEE4441_RS28145 or SEEE4441_RS31265)
   MetaNetX MNXR29607

18. Gly-Cys aminopeptidase (AMPTASEGC)
   Gly-Cys + H2O → L-cysteine + Glycine  (cytosol)
   Genes: (WP_001018214.1 or SEEE4441_RS28520) or SEEE4441_RS31460 or SEEE4441_RS36635 or SEEE4441_RS44185 or SEEE4441_RS28145 or (WP_000133534.1 or SEEE4441_RS25335) or (SEEE4441_RS28145 or SEEE4441_RS31265)
   MetaNetX MNXR29604